model_modified (SysBioChalmers/EnzymeConstrained_humanModels): Valine, leucine, and isoleucine metabolism
Organism: Homo sapiens
41 reactions and 38 genes.

reaction | equation | compartment | EC | gene rule | PMID
HMR_3747 | AKG + valine -> 3-methyl-2-oxobutyrate + glutamate | cytosol | 2.6.1.42 | BCAT1 | -
2HIVc: Formation of 2-Hydroxy-Isovalerate | 3-methyl-2-oxobutyrate + H+ + NADH <-> NAD+ + 2-Hydroxy-Isovalerate | cytosol | 1.1.1.27 | (LDHB and LDHA) or LDHB or LDHA or UEVLD | 1429566
HMR_3777 | AKG + isoleucine -> 2-oxo-3-methylvalerate + glutamate | cytosol | 2.6.1.42 | BCAT1 | -
2H3MVc: Formation of 2-Hydroxy-3-Methyl-Valerate | 2-oxo-3-methylvalerate + H+ + NADH <-> NAD+ + 2-Hydroxy-3-Methyl-Valerate | cytosol | 1.1.1.27 | (LDHB and LDHA) or LDHB or LDHA or UEVLD | 1429566
HMR_4797 | 2-methyl-3-oxopropanoate + H2O + NAD+ -> 2 H+ + methylmalonate + NADH | cytosol | 1.2.1.3 | ALDH3A2 or ALDH2 or ALDH1B1 or ALDH9A1 | 10947204, 10989432, 1527093, 16683190, 8120000, 8155713, 8634152, 9787093
HMR_6923 | AKG + leucine -> 4-methyl-2-oxopentanoate + glutamate | cytosol | 2.6.1.42, 2.6.1.6 | BCAT1 | -
HMR_3769 | 3-methylcrotonyl-CoA + ubiquinol <-> isovaleryl-CoA + ubiquinone | mitochondria | 1.3.8.4 | IVD | 3597357, 9214289
HMR_3773 | 3-methylcrotonyl-CoA + ATP + HCO3- -> 3-methylglutaconyl-CoA + ADP + H+ + Pi | mitochondria | 6.4.1.4 | MCCC1 and MCCC2 | 11401427
HMR_3775 | 3-methylglutaconyl-CoA + H2O <-> HMG-CoA | mitochondria | 4.2.1.18 | AUH | 3071703
HMR_3790 | 2-methyl-3-oxopropanoate + H2O + O2 -> H+ + H2O2 + methylmalonate | cytosol | 1.2.3.1 | AOX1 | 11569919, 16143537
HMR_3206 | 2-methylacetoacetyl-CoA + CoA -> acetyl-CoA + propanoyl-CoA | mitochondria | 2.3.1.16 | HADHA and HADHB and ACAA2 | 10064897, 1121274, 15043762, 2575092, 6378901, 7958339
HMR_3208 | ATP + HCO3- + propanoyl-CoA -> ADP + H+ + methylmalonyl-CoA + Pi | mitochondria | 6.4.1.3 | PCCB and PCCA | 2740237, 6765947
HMR_3213 | methylmalonyl-CoA -> (R)-methylmalonyl-CoA | mitochondria | 5.1.99.1 | MCEE | 11481338, 2862845, 3071715, 13934211
HMR_3215 | (R)-methylmalonyl-CoA -> succinyl-CoA | mitochondria | 5.4.99.2 | MMUT | 2453061, 6124211, 9285782
HMR_3211 | propanoyl-CoA + ubiquinone -> acrylyl-CoA + ubiquinol | mitochondria | 1.3.8.7 | ACADM | 10502673, 3597357, 4062874
HMR_3796 | AMP + H+ + propanoyl-CoA <-> CoA + propinol adenylate | mitochondria | 6.2.1.1, 6.2.1.17 | ACSS2 or ACSS1 | 10843999, 1924964, 2009071, 2884217, 7341659
HMR_3744 | AKG + valine -> 3-methyl-2-oxobutyrate + glutamate | mitochondria | 2.6.1.42 | BCAT2 | 12234469, 12504794, 8938168, 9681479, 974100
HMR_3748 | 3-methyl-2-oxobutyrate + CoA + NAD+ -> CO2 + isobutyryl-CoA + NADH | mitochondria | 1.2.1.25 | BCKDHB and TMEM91 and BCKDHA | -
HMR_6417 | CoA + S-(2-methylpropanoyl)-dihydrolipoamide <-> dihydrolipoamide + isobutyryl-CoA | mitochondria | 2.3.1.168 | DBT | 9665099, 2699399
HMR_3751 | isobutyryl-CoA + ubiquinone -> methacrylyl-CoA + ubiquinol | mitochondria | 1.3.8.1, 1.3.99.12 | ACADS or ACADSB | 12855692, 6401712, 6874697, 3597357
HMR_3753 | H2O + methacrylyl-CoA -> 3-hydroxyisobutyryl-CoA | mitochondria | 4.2.1.17 | HADHA and EHHADH and ECHS1 | 10671535, 12467702
HMR_3755 | 3-hydroxyisobutyryl-CoA + H2O -> 3-hydroxyisobutyrate + CoA + H+ | mitochondria | 3.1.2.4 | HIBCH | 11580916, 8188708
HMR_3757 | 3-hydroxyisobutyrate + NAD+ -> 2-methyl-3-oxopropanoate + H+ + NADH | mitochondria | 1.1.1.31, 1.1.1.35 | HSD17B10 or HIBADH or HADH | 10329704, 10989433, 16466957, 16794601, 6773478, 8313870, 8687463
HMR_3761 | 2-methyl-3-oxopropanoate + CoA + NAD+ -> (R)-methylmalonyl-CoA + H+ + NADH | mitochondria | 1.2.1.18 | ALDH6A1 | 10989432, 2768248
HMR_3795 | 2-methyl-3-oxopropanoate + CoA + NAD+ -> CO2 + NADH + propanoyl-CoA | mitochondria | 1.2.1.27 | ALDH6A1 | 10989432, 1527093, 2768248, 8120000
HMR_8088 | 2-methyl-3-oxopropanoate + glutamate <-> AKG + L-3-amino-isobutanoate | mitochondria | 2.6.1.22 | ABAT | -
HMR_3778 | AKG + isoleucine -> 2-oxo-3-methylvalerate + glutamate | mitochondria | 2.6.1.42 | BCAT2 | 12234469, 12504794, 8938168, 9681479, 974100
HMR_6419 | 2-oxo-3-methylvalerate + H+ + lipoamide -> CO2 + S-(2-methylbutanoyl)-dihydrolipoamide | mitochondria | 1.2.4.4 | BCKDHB and TMEM91 and BCKDHA | 11839747, 12387880, 15576032
HMR_6420 | CoA + S-(2-methylbutanoyl)-dihydrolipoamide -> 2-methylbutyryl-CoA + dihydrolipoamide | mitochondria | 2.3.1.168 | DBT | 1943690
HMR_3783 | 2-methylbutyryl-CoA + ubiquinone <-> tiglyl-CoA + ubiquinol | mitochondria | 1.3.8.1, 1.3.99.12 | ACADS or ACADSB | 6401712
HMR_3785 | H2O + tiglyl-CoA -> (S)-3-hydroxy-2-methylbutyryl-CoA | mitochondria | 4.2.1.17 | HADHA and EHHADH and ECHS1 | 10671535, 12467702
HMR_3823 | (S)-3-hydroxy-2-methylbutyryl-CoA + NAD+ <-> 2-methylacetoacetyl-CoA + H+ + NADH | mitochondria | 1.1.1.178, 1.1.1.35 | HSD17B10 or HADH | 10329704, 7639524, 8687463
HMR_3780 | 2-oxo-3-methylvalerate + CoA + NAD+ -> 2-methylbutyryl-CoA + CO2 + NADH | mitochondria | 1.2.1.25 | BCKDHB and TMEM91 and BCKDHA | -
HMR_3792 | 2-methyl-3-oxopropanoate + glutamate <-> AKG + D-3-amino-isobutanoate | mitochondria | 2.6.1.22, 2.6.1.40 | ABAT | 5773299
HMR_3765 | AKG + leucine -> 4-methyl-2-oxopentanoate + glutamate | mitochondria | 2.6.1.42, 2.6.1.6 | BCAT2 | 12234469, 12504794, 8938168, 9681479, 974100
HMR_6421 | 4-methyl-2-oxopentanoate + H+ + lipoamide -> CO2 + S-(3-methylbutanoyl)-dihydrolipoamide | mitochondria | 1.2.4.4 | BCKDHB and TMEM91 and BCKDHA | 11839747, 12387880, 15576032
HMR_6422 | CoA + S-(3-methylbutanoyl)-dihydrolipoamide -> dihydrolipoamide + isovaleryl-CoA | mitochondria | 2.3.1.168 | DBT | 1943690
HMR_3767 | 4-methyl-2-oxopentanoate + CoA + NAD+ -> CO2 + isovaleryl-CoA + NADH | mitochondria | 1.2.1.25 | BCKDHB and TMEM91 and BCKDHA | -
HMR_3759 | 2-methyl-3-oxopropanoate + H2O + NAD+ -> 2 H+ + methylmalonate + NADH | mitochondria | 1.2.1.3, 1.2.3.1 | ALDH3A2 or ALDH2 or ALDH1B1 or AOX1 or ALDH9A1 | 10947204, 10989432, 1527093, 16683190, 8120000, 8155713, 8634152, 9787093
HMR_3763 | CoA + H+ + methylmalonate -> (R)-methylmalonyl-CoA + H2O | mitochondria | 3.1.2.17, 1.2.1.18 | ALDH6A1 | 3071714, 6885824
HMR_6416 | 3-methyl-2-oxobutyrate + H+ + lipoamide -> CO2 + S-(2-methylpropanoyl)-dihydrolipoamide | mitochondria | 1.2.4.4 | BCKDHB and TMEM91 and BCKDHA | 11839747, 12387880, 15576032